AGORA 1.03 Bulleidia extructa W1219: Methionine and cysteine metabolism
Organism: Bulleidia extructa W1219
9 reactions and 6 genes.

- S-Adenosyl-L-homocysteine + Water <=> Adenosine + L-homocysteine in the cytosol. Adenosylhomocysteinase, encoded by g.2936.peg.295.
- L-homocysteine + L-serine => L-cystathionine + Water in the cytosol. Cystathionine Beta-Synthase (EC 4.2.1.22), no gene assigned.
- L-cystathionine + Water => 2-Oxobutanoate + L-cysteine + Ammonium in the cytosol. Cystathionine G-Lyase (EC 4.4.1.1), no gene assigned.
- S-Adenosyl-L-homocysteine + Water <=> Adenine + S-Ribosyl-L-homocysteine in the cytosol. S-adenosylhomocysteine nucleosidase reversible (EC 3.2.2.9), encoded by g.2936.peg.535 and g.2936.peg.535.
- Water + S-Ribosyl-L-homocysteine => L-homocysteine + D-ribose in the cytosol. ribosylhomocysteinase, no gene assigned.
- S-Ribosyl-L-homocysteine => 4,5-dihydroxy-2,3-pentanedione + L-homocysteine in the cytosol. S-ribosylhomocysteine cleavage enzyme (EC 4.4.1.21), no gene assigned.
- 3-Mercaptolactate + Nicotinamide adenine dinucleotide <=> proton + 3-mercaptopyruvate + Nicotinamide adenine dinucleotide - reduced in the cytosol. 3-Mercaptolactate:NAD+ Oxidoreductase, encoded by g.2936.peg.228.
- ATP + Water + L-methionine => S-Adenosyl-L-methionine + hydrogenphosphate + Diphosphate in the cytosol. Methionine Adenosyltransferase (EC 2.5.1.6), encoded by g.2936.peg.1318.
- L-serine => Ammonium + pyruvate in the cytosol. L-Serine Ammonia-Lyase Ec:4.3.1.17, encoded by g.2936.peg.82 and g.2936.peg.143.

Genes: g.2936.peg.295, g.2936.peg.535, g.2936.peg.228, g.2936.peg.1318, g.2936.peg.82, g.2936.peg.143